One subsystem of ModelinRefCondition_for (SystemsBioinformatics/cbmpy), a genome-scale metabolic model of an organism or community that the file does not name: 5 reactions.
The model file names no subsystems; reactions are grouped by the subsystem or pathway that their identifiers have in BiGG, VMH, KEGG or MetaCyc, so a group may be only a fragment of its pathway.

- 2 H+ + 2 Reduced ferredoxin + Nitrate -> H2O + 2 Oxidized ferredoxin + Nitric acid in the cytosol. ferredoxin-nitrate reductase (EC 1.7.7.2), no gene assigned.
- 8 H+ + 6 Reduced ferredoxin + Nitric acid -> 2 H2O + Ammonium + 6 Oxidized ferredoxin in the cytosol. Ferredoxin-Nitrite Reductase (EC 1.7.7.1), no gene assigned.
- 3 H+ + Bicarbonate + Cyanate -> 2 CO2 + Ammonium in the cytosol. Cyanate aminohydrolase (EC 4.2.1.104), no gene assigned.
- 2 H+ + 2-Oxoglutarate + L-Glutamine + 2 Reduced ferredoxin -> 2 L-Glutamate + 2 Oxidized ferredoxin in the cytosol. L-glutamate_ferredoxin oxidoreductase (EC 1.4.7.1), no gene assigned.
- NADH + CO2 + Ammonium + 5,10-Methylenetetrahydrofolate -> NAD+ + 5,6,7,8-Tetrahydrofolate + Glycine in the cytosol. glycine cleavage system, cytosol (EC 1.4.4.2, 1.8.1.4, 2.1.2.10), no gene assigned.

Subsystem: Nitrogen metabolism